Two-component system - Bacillus cereus ATCC 10987
KEGG pathway bca02020
Organism: Bacillus cereus ATCC 10987 (Prokaryotes > Bacteria > Bacilli > Bacillus)
Derived from the reference map by orthology, which does not show that the pathway is active here.
Class: Environmental Information Processing > Signal transduction

## Interactions and regulation (reference wiring, genes placed by orthology)
  Orthophosphate is linked to phoR (relation type not given).
  phoR activates phoP by phosphorylation.
  phoP induces expression of BCE_3038 [ALP]/BCE_4427 [ALP].
  Potassium cation activates kdpD.

## Genes
  phoR (BCE_4719): sensory box histidine kinase PhoR [K07636; EC 2.7.13.3]
  phoP (BCE_4720): DNA-binding response regulator PhoP [K07658]
  BCE_3038: alkaline phosphatase [K01077; EC 3.1.3.1]
  BCE_4427: alkaline phosphatase [K01077; EC 3.1.3.1]
  phoX (BCE_4352): phosphate ABC transporter, phosphate-binding protein [K02040]
  BCE_0784: phosphate ABC transporter, phosphate-binding protein, putative [K02040]
  BCE_1779: flagellin [K02406]
  BCE_1780: flagellin [K02406]
  BCE_1746: chemotaxis protein MotA, putative [K02556]
  BCE_4640: chemotaxis protein MotA [K02556]
  kdpD (BCE_0812): sensor histidine kinase KdpD [K07646; EC 2.7.13.3]
  kdpA (BCE_0809): potassium-transporting ATPase, [K01546]
  kdpB (BCE_0810): potassium-transporting ATPase, [K01547; EC 7.2.2.6]
  kdpC (BCE_0811): potassium-transporting ATPase, [K01548]
